AGORA2 Salmonella enterica subsp enterica serovar Paratyphi A str ATCC 9150: Ubiquinone and other terpenoid-quinone biosynthesis
Organism: Salmonella enterica subsp enterica serovar Paratyphi A str ATCC 9150
24 reactions and 17 genes.

reaction | equation | compartment | EC | gene rule | PMID
2OMMBOX: oxidoreductase | 2-Octaprenyl-3-methyl-6-methoxy-1,4-benzoquinone + NADPH + O2 => H2O + NADP+ + 2-Octaprenyl-3-methyl-5-hydroxy-6-methoxy-1,4-benzoquinone | cytosol | 1.14.13.- | 295319.3.828_16.peg | -
DMQMT2: 3-demethylubiquinone-9 3-o-methyltransferase | S-Adenosyl-L-methionine + 2-Octaprenyl-3-methyl-5-hydroxy-6-methoxy-1,4-benzoquinone <=> S-Adenosyl-L-homocysteine + Ubiquinone-8 | cytosol | 2.1.1.64 | 295319.3.2425_11.peg or 295319.3.2425_11.peg | -
AMMQT8r: S-adenosylmethione:2-demthylmenaquinone methyltransferase (menaquinone 8) | 2-Demethylmenaquinone 8 + S-Adenosyl-L-methionine <=> S-Adenosyl-L-homocysteine + H+ + Menaquinone 8 | cytosol | - | 295319.3.3650.peg | -
AMMQLT8: S-adenosylmethione:2-demthylmenaquinole methyltransferase (menaquinone 8) | 2-Demethylmenaquinol 8 + S-Adenosyl-L-methionine => S-Adenosyl-L-homocysteine + H+ + Menaquinol 8 | cytosol | 2.1.1.163 | - | -
CHRPL: Chorismate pyruvate lyase | chorismate => 4-hydroxybenzoate + Pyruvate | cytosol | 4.1.3.40 | 295319.3.4018_1.peg | -
HBZOPT: Hydroxybenzoate octaprenyltransferase | 4-hydroxybenzoate + all-trans-Octaprenyl diphosphate => 3-Octaprenyl-4-hydroxybenzoate + Diphosphate | cytosol | 2.5.1.39 | 295319.3.4019_4.peg | -
OPHBDC: Octaprenyl-hydroxybenzoate decarboxylase | 3-Octaprenyl-4-hydroxybenzoate + H+ => 2-Octaprenylphenol + CO2 | cytosol | 4.1.1.- | 295319.3.3658_6.peg | -
NOPHMO: R04987 | 2-Octaprenylphenol + H+ + NADPH + O2 => 2-Octaprenyl-6-hydroxyphenol + H2O + NADP+ | cytosol | 1.14.13.- | 295319.3.2806.peg | -
OHPHM: 2-octaprenyl-6-hydroxyphenol methylase | 2-Octaprenyl-6-hydroxyphenol + S-Adenosyl-L-methionine => 2-Octaprenyl-6-methoxyphenol + S-Adenosyl-L-homocysteine + H+ | cytosol | 2.1.1.222, 2.1.1.64 | 295319.3.2425_11.peg or 295319.3.2425_11.peg | -
2OMPHH: 2-octaprenyl-6-methoxyphenol hydroxylase | 2-Octaprenyl-6-methoxyphenol + O2 => 2-Octaprenyl-6-methoxy-1,4-benzoquinone + H2O | cytosol | 1.14.13.- | 295319.3.2807.peg | -
OMPHHX3: 2-octaprenyl-6-methoxyphenol hydroxylase (anaerobic) | 2-Octaprenyl-6-methoxyphenol + 2 ATP + 3 H2O + NAD+ => 2-Octaprenyl-6-methoxy-1,4-benzoquinol + 2 ADP + 3 H+ + NADH + 2 phosphate | cytosol | 1.14.13.- | - | -
OMBZLM: 2-Octaprenyl-6-methoxy-benzoquinol methylase | 2-Octaprenyl-6-methoxy-1,4-benzoquinol + S-Adenosyl-L-methionine => 2-Octaprenyl-3-methyl-6-methoxy- 1,4-benzoquinol + S-Adenosyl-L-homocysteine + H+ | cytosol | 2.1.1.201 | - | -
OMMBLHX3: 2-Octaprenyl-3-methyl-6-methoxy-1,4-benzoquinol hydroxylase (anaerobic) | 2-Octaprenyl-3-methyl-6-methoxy- 1,4-benzoquinol + 2 ATP + 3 H2O + NAD+ => 2-Octaprenyl-3-methyl-5-hydroxy-6-methoxy-1,4-benzoquinol + 2 ADP + 3 H+ + NADH + 2 phosphate | cytosol | 1.14.13.- | - | -
DMQMT: 3-Dimethylubiquinonol 3-methyltransferase | 2-Octaprenyl-3-methyl-5-hydroxy-6-methoxy-1,4-benzoquinol + S-Adenosyl-L-methionine => S-Adenosyl-L-homocysteine + H+ + Ubiquinol-8 | cytosol | 2.1.1.64 | - | -
OPHHX3: 2-Octaprenylphenol hydroxylase (anaerobic) | 2-Octaprenylphenol + 2 ATP + 3 H2O + NAD+ => 2-Octaprenyl-6-hydroxyphenol + 2 ADP + 3 H+ + NADH + 2 phosphate | cytosol | - | - | -
ICHORS: isochorismate synthase | chorismate <=> Isochorismate | cytosol | 5.4.99.6 | 295319.3.2272.peg | -
SEPHCHS: 2-succinyl-5-enolpyruvyl-6-hydroxy-3-cyclohexene-1-carboxylic-acid synthase | 2-Oxoglutarate + H+ + Isochorismate => 2-Succinyl-5-enolpyruvyl-6-hydroxy-3-cyclohexene-1-carboxylate + CO2 | cytosol | 2.2.1.9 | 295319.3.2273.peg | -
SHCHCS3: 2-succinyl-6-hydroxy-2,4-cyclohexadiene-1-carboxylate synthase | 2-Succinyl-5-enolpyruvyl-6-hydroxy-3-cyclohexene-1-carboxylate => 2-Succinyl-6-hydroxy-2,4-cyclohexadiene-1-carboxylate + Pyruvate | cytosol | 4.2.99.20 | 295319.3.2333.peg | -
SUCBZS: O-succinylbenzoate-CoA synthase | 2-Succinyl-6-hydroxy-2,4-cyclohexadiene-1-carboxylate => H2O + o-Succinylbenzoate | cytosol | 4.2.1.- | 295319.3.2335.peg | -
SUCBZL: o-succinylbenzoate-CoA ligase | ATP + CoA + o-Succinylbenzoate => AMP + Diphosphate + O-Succinylbenzoyl-CoA | cytosol | 6.2.1.26 | 295319.3.2336.peg | -
DHNAS: 1,4-dihydroxy-2-naphthoyl-CoA synthase | H+ + O-Succinylbenzoyl-CoA => 1,4-Dihydroxy-2-naphthoyl-CoA + H2O | cytosol | - | SEEPA511_RS16435 | -
NCOAH: 1,4-dihydroxy-2-naphthoyl-CoA hydrolase | 1,4-Dihydroxy-2-naphthoyl-CoA + H2O => CoA + 1,4-Dihydroxy-2-naphthoate + H+ | cytosol | - | 295319.3.1925.peg | -
DHNAOT: 1,4-dihydroxy-2-naphthoate octaprenyltransferase | 1,4-Dihydroxy-2-naphthoate + all-trans-Octaprenyl diphosphate => 2-Demethylmenaquinone 8 + CO2 + H+ + Diphosphate | cytosol | - | 295319.3.3914.peg | -
NPHS: naphthoate synthase | O-Succinylbenzoyl-CoA => CoA + 1,4-Dihydroxy-2-naphthoate | cytosol | 4.1.3.36 | 295319.3.2334.peg | -

Genes: 295319.3.828_16.peg, 295319.3.2807.peg, 295319.3.3650.peg, 295319.3.4018_1.peg, 295319.3.3914.peg, SEEPA511_RS16435, 295319.3.2425_11.peg, 295319.3.4019_4.peg, 295319.3.2272.peg, 295319.3.1925.peg, 295319.3.2806.peg, 295319.3.2334.peg, 295319.3.3658_6.peg, 295319.3.2273.peg, 295319.3.2333.peg, 295319.3.2336.peg, 295319.3.2335.peg